Cardiolipin Biosynthesis CL(i-14:0/a-17:0/i-15:0/a-17:0) (SMP0061593, PW062545)

Organism: Homo sapiens
Category: Disease

Summary
Cardiolipin (CL) is an important component of the inner mitochondrial membrane where it constitutes about 20% of the total lipid composition. It is essential for the optimal function of numerous enzymes that are involved in mitochondrial energy metabolism. (Wikipedia) Cardiolipin biosynthesis occurs mainly in the mitochondria, but there also exists an alternative synthesis route for CDP-diacylglycerol that takes place in the endoplasmic reticulum. This second route may supplement this pathway. All membrane-localized enzymes are coloured dark green in the image. First, dihydroxyacetone phosphate (or glycerone phosphate) from glycolysis is used by the cytosolic enzyme glycerol-3-phosphate dehydrogenase [NAD(+)] to synthesize sn-glycerol 3-phosphate. Second, the mitochondrial outer membrane enzyme glycerol-3-phosphate acyltransferase esterifies an acyl-group to the sn-1 position of sn-glycerol 3-phosphate to form 1-acyl-sn-glycerol 3-phosphate (lysophosphatidic acid or LPA). Third, the enzyme 1-acyl-sn-glycerol-3-phosphate acyltransferase converts LPA into phosphatidic acid (PA or 1,2-diacyl-sn-glycerol 3-phosphate) by esterifying an acyl-group to the sn-2 position of the glycerol backbone. PA is then transferred to the inner mitochondrial membrane to continue cardiolipin synthesis. Fourth, magnesium-dependent phosphatidate cytidylyltransferase catalyzes the conversion of PA into CDP-diacylglycerol. Fifth, CDP-diacylglycerol--glycerol-3-phosphate 3-phosphatidyltransferase synthesizes phosphatidylglycerophosphate (PGP). Sixth, phosphatidylglycerophosphatase and protein-tyrosine phosphatase dephosphorylates PGP to form phosphatidylglycerol (PG). Last, cardiolipin synthase catalyzes the synthesis of cardiolipin by transferring a phosphatidyl group from a second CDP-diacylglycerol to PG. It requires a divalent metal cation cofactor. Newly synthesized cardiolipins undergo remodeling, a process carried out by the enzyme tafazzin. A mutated tafazzin gene disrupts this post-synthetic remodeling and causes Barth syndrome (BTHS), an X-linked human disease (PMID: 16973164). BTHS patients seem to lack acyl specificity and consequently, many potential cardiolipin species can exist (PMID: 16226238).

Proteins
Phosphatidate cytidylyltransferase 2 (CDS2, O95674); Cardiolipin synthase (CRLS1, Q9UJA2); CDP-diacylglycerol--glycerol-3-phosphate 3-phosphatidyltransferase, mitochondrial (PGS1, Q32NB8); Glycerol-3-phosphate acyltransferase 1, mitochondrial (GPAM, Q9HCL2); Glycerol-3-phosphate dehydrogenase [NAD(+)], cytoplasmic (GPD1, P21695); Phosphatidylglycerophosphatase and protein-tyrosine phosphatase 1 (PTPMT1, Q8WUK0); 1-acyl-sn-glycerol-3-phosphate acyltransferase epsilon (AGPAT5, Q9NUQ2)

Metabolites
Anteisoheptadecanoyl-CoA; CDP-DG(i-14:0/a-17:0); CDP-DG(i-15:0/a-17:0); CL(i-14:0/a-17:0/i-15:0/a-17:0); Coenzyme A; Cytidine monophosphate; Cytidine triphosphate; Dihydroxyacetone phosphate; Glycerol 3-phosphate; Hydrogen Ion; Isotetradecanoyl-CoA; LPA(i-14:0/0:0); NAD; NADH; PA(i-14:0/a-17:0); PG(i-14:0/a-17:0); PGP(i-14:0/a-17:0); Phosphate; Pyrophosphate; Water

Steps
1. NADH + Dihydroxyacetone phosphate + Hydrogen Ion => NAD + Glycerol 3-phosphate; catalyst: Glycerol-3-phosphate dehydrogenase [NAD(+)], cytoplasmic (GPD1)
2. Isotetradecanoyl-CoA + Glycerol 3-phosphate => Coenzyme A + LPA(i-14:0/0:0); catalyst: Glycerol-3-phosphate acyltransferase 1, mitochondrial (GPAM)
3. LPA(i-14:0/0:0) + Anteisoheptadecanoyl-CoA => Coenzyme A + PA(i-14:0/a-17:0); catalyst: 1-acyl-sn-glycerol-3-phosphate acyltransferase epsilon (AGPAT5)
4. PA(i-14:0/a-17:0) + Cytidine triphosphate => CDP-DG(i-14:0/a-17:0) + Pyrophosphate; catalyst: Phosphatidate cytidylyltransferase 2 (CDS2); EC 2.7.7.41
5. CDP-DG(i-14:0/a-17:0) + Glycerol 3-phosphate => Cytidine monophosphate + PGP(i-14:0/a-17:0); catalyst: CDP-diacylglycerol--glycerol-3-phosphate 3-phosphatidyltransferase, mitochondrial (PGS1); EC 2.7.8.5
6. Water + PGP(i-14:0/a-17:0) => PG(i-14:0/a-17:0) + Phosphate; catalyst: Phosphatidylglycerophosphatase and protein-tyrosine phosphatase 1 (PTPMT1)
7. PG(i-14:0/a-17:0) + CDP-DG(i-15:0/a-17:0) => Cytidine monophosphate + CL(i-14:0/a-17:0/i-15:0/a-17:0); catalyst: Cardiolipin synthase (CRLS1)

Linked pathways
Glycolysis via Dihydroxyacetone phosphate

References
PMID 16678169, PMID 21173190, PMID 22409430, PMID 18238778, PMID 16460752, PMID 24549054, PMID 7772607, PMID 14702039, PMID 17974005